Cardiolipin Biosynthesis CL(i-13:0/a-21:0/i-14:0/a-25:0) (SMP0056383, PW057301)

Organism: Homo sapiens
Category: Disease

Summary:
Cardiolipin (CL) is an important component of the inner mitochondrial membrane where it constitutes about 20% of the total lipid composition. It is essential for the optimal function of numerous enzymes that are involved in mitochondrial energy metabolism. (Wikipedia) Cardiolipin biosynthesis occurs mainly in the mitochondria, but there also exists an alternative synthesis route for CDP-diacylglycerol that takes place in the endoplasmic reticulum. This second route may supplement this pathway. All membrane-localized enzymes are coloured dark green in the image. First, dihydroxyacetone phosphate (or glycerone phosphate) from glycolysis is used by the cytosolic enzyme glycerol-3-phosphate dehydrogenase [NAD(+)] to synthesize sn-glycerol 3-phosphate. Second, the mitochondrial outer membrane enzyme glycerol-3-phosphate acyltransferase esterifies an acyl-group to the sn-1 position of sn-glycerol 3-phosphate to form 1-acyl-sn-glycerol 3-phosphate (lysophosphatidic acid or LPA). Third, the enzyme 1-acyl-sn-glycerol-3-phosphate acyltransferase converts LPA into phosphatidic acid (PA or 1,2-diacyl-sn-glycerol 3-phosphate) by esterifying an acyl-group to the sn-2 position of the glycerol backbone. PA is then transferred to the inner mitochondrial membrane to continue cardiolipin synthesis. Fourth, magnesium-dependent phosphatidate cytidylyltransferase catalyzes the conversion of PA into CDP-diacylglycerol. Fifth, CDP-diacylglycerol--glycerol-3-phosphate 3-phosphatidyltransferase synthesizes phosphatidylglycerophosphate (PGP). Sixth, phosphatidylglycerophosphatase and protein-tyrosine phosphatase dephosphorylates PGP to form phosphatidylglycerol (PG). Last, cardiolipin synthase catalyzes the synthesis of cardiolipin by transferring a phosphatidyl group from a second CDP-diacylglycerol to PG. It requires a divalent metal cation cofactor. Newly synthesized cardiolipins undergo remodeling, a process carried out by the enzyme tafazzin. A mutated tafazzin gene disrupts this post-synthetic remodeling and causes Barth syndrome (BTHS), an X-linked human disease (PMID: 16973164). BTHS patients seem to lack acyl specificity and consequently, many potential cardiolipin species can exist (PMID: 16226238).

Reactions:
1. NADH + Dihydroxyacetone phosphate + Hydrogen Ion => NAD + Glycerol 3-phosphate; enzyme: Glycerol-3-phosphate dehydrogenase [NAD(+)], cytoplasmic (GPD1)
2. Isotridecanoyl-CoA + Glycerol 3-phosphate => Coenzyme A + LPA(i-13:0/0:0); enzyme: Glycerol-3-phosphate acyltransferase 1, mitochondrial (GPAM)
3. LPA(i-13:0/0:0) + Anteisoheneicosanoyl-CoA => Coenzyme A + PA(i-13:0/a-21:0); enzyme: 1-acyl-sn-glycerol-3-phosphate acyltransferase epsilon (AGPAT5)
4. Cytidine triphosphate + PA(i-13:0/a-21:0) => Pyrophosphate + CDP-DG(i-13:0/a-21:0); enzyme: Phosphatidate cytidylyltransferase 2 (CDS2); EC 2.7.7.41
5. CDP-DG(i-13:0/a-21:0) + Glycerol 3-phosphate => Cytidine monophosphate + PGP(i-13:0/a-21:0); enzyme: CDP-diacylglycerol--glycerol-3-phosphate 3-phosphatidyltransferase, mitochondrial (PGS1); EC 2.7.8.5
6. PGP(i-13:0/a-21:0) + Water => PG(i-13:0/a-21:0) + Phosphate; enzyme: Phosphatidylglycerophosphatase and protein-tyrosine phosphatase 1 (PTPMT1)
7. CDP-DG(i-14:0/a-25:0) + PG(i-13:0/a-21:0) => Cytidine monophosphate + CL(i-13:0/a-21:0/i-14:0/a-25:0); enzyme: Cardiolipin synthase (CRLS1)

Linked pathways:
Glycolysis via Dihydroxyacetone phosphate

Proteins:
Phosphatidate cytidylyltransferase 2 (CDS2, O95674); Cardiolipin synthase (CRLS1, Q9UJA2); CDP-diacylglycerol--glycerol-3-phosphate 3-phosphatidyltransferase, mitochondrial (PGS1, Q32NB8); Glycerol-3-phosphate acyltransferase 1, mitochondrial (GPAM, Q9HCL2); Glycerol-3-phosphate dehydrogenase [NAD(+)], cytoplasmic (GPD1, P21695); Phosphatidylglycerophosphatase and protein-tyrosine phosphatase 1 (PTPMT1, Q8WUK0); 1-acyl-sn-glycerol-3-phosphate acyltransferase epsilon (AGPAT5, Q9NUQ2)

Metabolites:
Anteisoheneicosanoyl-CoA; CDP-DG(i-13:0/a-21:0); CDP-DG(i-14:0/a-25:0); CL(i-13:0/a-21:0/i-14:0/a-25:0); Coenzyme A; Cytidine monophosphate; Cytidine triphosphate; Dihydroxyacetone phosphate; Glycerol 3-phosphate; Hydrogen Ion; Isotridecanoyl-CoA; LPA(i-13:0/0:0); NAD; NADH; PA(i-13:0/a-21:0); PG(i-13:0/a-21:0); PGP(i-13:0/a-21:0); Phosphate; Pyrophosphate; Water

References:
PMID 16678169, PMID 21173190, PMID 22409430, PMID 18238778, PMID 16460752, PMID 24549054, PMID 7772607, PMID 14702039, PMID 17974005